A KEGG organism pathway
Organism: Burkholderia pseudomallei MSHR146 (Prokaryotes > Bacteria > Betaproteobacteria > Burkholderia) (part 8 of 10)
Derived from the reference map by orthology, which does not show that the pathway is active here.

## Further reactions
  Tetrahydrofolate <=> 10-Formyltetrahydrofolate. L-Methionyl-tRNA + 10-Formyltetrahydrofolate <=> Tetrahydrofolate + N-Formylmethionyl-tRNA (R03940, EC 2.1.2.9). Catalysed by methionyl-tRNA formyltransferase: BBN_1465, fmt (BBN_3385).
  Tetrahydrofolate <=> 5,10-Methenyltetrahydrofolate. 5'-Phosphoribosylglycinamide + 5,10-Methenyltetrahydrofolate + H2O <=> 5'-Phosphoribosyl-N-formylglycinamide + Tetrahydrofolate (R04326, EC 2.1.2.2). Catalysed by phosphoribosylglycinamide formyltransferase 1: purN.
  Folate <=> Tetrahydrofolate. Tetrahydrofolate + 2 NADP+ <=> Folate + 2 NADPH + 2 H+ (R00940, EC 1.5.1.3). Catalysed by dihydrofolate reductase: BBN_953.
  Dihydrofolate <=> Folate. Dihydrofolate + NADP+ <=> Folate + NADPH + H+ (R02236, EC 1.5.1.3). Catalysed by dihydrofolate reductase: BBN_953.
  L-Methionine <=> Methanethiol. O-Acetyl-L-homoserine + Methanethiol <=> L-Methionine + Acetate (R00651, EC 2.5.1.49). Catalysed by O-acetylhomoserine (thiol)-lyase: BBN_3571.
  Thiosulfate <=> Sulfite. Thiosulfate + Cyanide ion <=> Sulfite + Thiocyanate (R01931, EC 2.8.1.1). Catalysed by thiosulfate/3-mercaptopyruvate sulfurtransferase: BBN_5225.
  P1,P4-Bis(5'-adenosyl)tetraphosphate <=> ADP. P1,P4-Bis(5'-adenosyl)tetraphosphate + H2O <=> 2 ADP (R00125, EC 3.6.1.41). Catalysed by bis(5'-nucleosyl)-tetraphosphatase (symmetrical): apaH (BBN_754).
  AMP <=> Adenine. AMP + H2O <=> Adenine + D-Ribose 5-phosphate (R00182, EC 3.2.2.4). Catalysed by AMP nucleosidase: amn (BBN_5238).
  AMP <=> Adenosine. ATP + Adenosine <=> ADP + AMP (R00185, EC 2.7.1.20). Catalysed by adenosine kinase: BBN_445.
  Adenosine <=> Adenine. Adenosine + Orthophosphate <=> Adenine + alpha-D-Ribose 1-phosphate (R01561, EC 2.4.2.1). Catalysed by purine-nucleoside/S-methyl-5'-thioadenosine phosphorylase / adenosine deaminase: BBN_1528.
  AMP <=> Adenine. AMP + Diphosphate <=> Adenine + 5-Phospho-alpha-D-ribose 1-diphosphate (R00190, EC 2.4.2.7). Catalysed by adenine phosphoribosyltransferase: apt (BBN_2987).
  ATP <=> 3',5'-Cyclic AMP. ATP <=> 3',5'-Cyclic AMP + Diphosphate (R00089, EC 4.6.1.1). Catalysed by adenylate cyclase: BBN_2846.
  3',5'-Cyclic AMP <=> AMP. 3',5'-Cyclic AMP + H2O <=> AMP (R00191, EC 3.1.4.53). Catalysed by 3',5'-cyclic-AMP phosphodiesterase: BBN_2277.
  dATP <=> dADP. dATP + Pyruvate <=> dADP + Phosphoenolpyruvate (R01138, EC 2.7.1.40). Catalysed by pyruvate kinase: pyk.
  dADP <=> dAMP. ATP + dAMP <=> ADP + dADP (R01547, EC 2.7.4.3). Catalysed by adenylate kinase: adk.
  dAMP <=> Deoxyadenosine. dAMP + H2O <=> Deoxyadenosine + Orthophosphate (R02088, EC 3.1.3.5). Catalysed by 5'/3'-nucleotidase: surE.
  ATP <=> dATP. ATP + Formate <=> dATP + CO2 + H2O (R11634, EC 1.1.98.6). Catalysed by ribonucleoside-triphosphate reductase (formate): nrdD.
  Sulfite <=> Sulfate. Sulfite + Quinone + H2O <=> Sulfate + Hydroquinone (R11487, EC 1.8.5.6). Catalysed by sulfite dehydrogenase (quinone) subunit SoeA: BBN_5795; sulfite dehydrogenase (quinone) subunit SoeB: BBN_5796; sulfite dehydrogenase (quinone) subunit SoeC: BBN_5798.
  Dimethyl sulfone <=> Methanesulfonic acid. Dimethyl sulfone + 2 Reduced FMN + 2 Oxygen <=> Methanesulfonic acid + Formaldehyde + 2 FMN + 2 H2O (R10203, EC 1.14.14.35). Catalysed by dimethylsulfone monooxygenase: sfnG (BBN_4025).
  Methanesulfonic acid <=> Sulfite. Methanesulfonic acid + Reduced FMN + Oxygen <=> FMN + Sulfite + H2O + Formaldehyde (R10206, EC 1.14.14.34, 1.14.14.5). Catalysed by FMN reductase: BBN_4872; alkanesulfonate monooxygenase: ssuD (BBN_1850).
  L-Methionine <=> Methanethiol. L-Methionine + H2O <=> Methanethiol + Ammonia + 2-Oxobutanoate (R00654, EC 4.4.1.11). Catalysed by methionine-gamma-lyase: BBN_4372.
  L-Methionine <=> L-Methionine S-oxide. L-Methionine + Thioredoxin disulfide + H2O <=> L-Methionine S-oxide + Thioredoxin (R02025, EC 1.8.4.14). Catalysed by L-methionine (R)-S-oxide reductase: BBN_1019.
  Cob(I)yrinate a,c diamide <=> Adenosyl cobyrinate a,c diamide. Cob(I)yrinate a,c diamide + ATP <=> Adenosyl cobyrinate a,c diamide + Triphosphate (R05220, EC 2.5.1.17). Catalysed by cob(I)alamin adenosyltransferase: BBN_596; cob(I)alamin adenosyltransferase: cobO.
  1-(5'-Phosphoribosyl)-5-amino-4-imidazolecarboxamide <=> 5-Amino-4-imidazolecarboxyamide. 1-(5'-Phosphoribosyl)-5-amino-4-imidazolecarboxamide + Diphosphate <=> 5-Amino-4-imidazolecarboxyamide + 5-Phospho-alpha-D-ribose 1-diphosphate (R04378, EC 2.4.2.7). Catalysed by adenine phosphoribosyltransferase: apt.
  Hypoxanthine <=> Adenine. Adenine + H2O <=> Hypoxanthine + Ammonia (R01244, EC 3.5.4.2). Catalysed by adenine deaminase: add (BBN_892).
  IMP <=> Hypoxanthine. IMP + Diphosphate <=> Hypoxanthine + 5-Phospho-alpha-D-ribose 1-diphosphate (R01132, EC 2.4.2.8). Catalysed by hypoxanthine phosphoribosyltransferase: BBN_435.
  Dimethylallyl diphosphate <=> tRNA containing 6-isopentenyladenosine. Dimethylallyl diphosphate + tRNA adenine <=> Diphosphate + tRNA containing 6-isopentenyladenosine (R01122, EC 2.5.1.75). Catalysed by tRNA dimethylallyltransferase: miaA (BBN_621).
  3-Methyl-2-oxobutanoic acid <=> L-Valine. L-Valine + Pyruvate <=> 3-Methyl-2-oxobutanoic acid + L-Alanine (R01215, EC 2.6.1.66). Catalysed by alanine-synthesizing transaminase: BBN_1471.
  3-Methyl-2-oxobutanoic acid <=> [Dihydrolipoyllysine-residue (2-methylpropanoyl)transferase] S-(2-methylpropanoyl)dihydrolipoyllysine. 3-Methyl-2-oxobutanoic acid + Enzyme N6-(lipoyl)lysine <=> [Dihydrolipoyllysine-residue (2-methylpropanoyl)transferase] S-(2-methylpropanoyl)dihydrolipoyllysine + CO2 (R01701, EC 1.2.4.4). Catalysed by 2-oxoisovalerate dehydrogenase E1 component subunit alpha: bkdA1; 2-oxoisovalerate dehydrogenase E1 component subunit beta: bkdA2.
  2-Oxobutanoate <=> 2-(alpha-Hydroxypropyl)thiamine diphosphate. 2-Oxobutanoate + Thiamin diphosphate <=> 2-(alpha-Hydroxypropyl)thiamine diphosphate + CO2 (R10996, EC 1.2.4.4). Catalysed by 2-oxoisovalerate dehydrogenase E1 component subunit alpha: bkdA1; 2-oxoisovalerate dehydrogenase E1 component subunit beta: bkdA2.
  2-(alpha-Hydroxypropyl)thiamine diphosphate <=> Enzyme N6-(S-propyldihydrolipoyl)lysine. 2-(alpha-Hydroxypropyl)thiamine diphosphate + Enzyme N6-(lipoyl)lysine <=> Enzyme N6-(S-propyldihydrolipoyl)lysine + Thiamin diphosphate (R10997, EC 1.2.4.4). Catalysed by 2-oxoisovalerate dehydrogenase E1 component subunit alpha: bkdA1; 2-oxoisovalerate dehydrogenase E1 component subunit beta: bkdA2.
  (S)-3-Methyl-2-oxopentanoic acid <=> [Dihydrolipoyllysine-residue (2-methylpropanoyl)transferase] S-(2-methylbutanoyl)dihydrolipoyllysine. (S)-3-Methyl-2-oxopentanoic acid + Enzyme N6-(lipoyl)lysine <=> [Dihydrolipoyllysine-residue (2-methylpropanoyl)transferase] S-(2-methylbutanoyl)dihydrolipoyllysine + CO2 (R04225, EC 1.2.4.4). Catalysed by 2-oxoisovalerate dehydrogenase E1 component subunit alpha: bkdA1; 2-oxoisovalerate dehydrogenase E1 component subunit beta: bkdA2.
  (S)-2-Methylbutanoyl-CoA <=> [Dihydrolipoyllysine-residue (2-methylpropanoyl)transferase] S-(2-methylbutanoyl)dihydrolipoyllysine. (S)-2-Methylbutanoyl-CoA + Enzyme N6-(dihydrolipoyl)lysine <=> CoA + [Dihydrolipoyllysine-residue (2-methylpropanoyl)transferase] S-(2-methylbutanoyl)dihydrolipoyllysine (R03174, EC 2.3.1.168). Catalysed by 2-oxoisovalerate dehydrogenase E2 component (dihydrolipoyl transacylase): bkdB.
  D-Fructose <=> D-Fructose 6-phosphate. ATP + D-Fructose <=> ADP + D-Fructose 6-phosphate (R00760, EC 2.7.1.4). Catalysed by fructokinase: BBN_2744, BBN_3228.
  D-Fructose 1-phosphate <=> Glycerone phosphate. D-Fructose 1-phosphate <=> Glycerone phosphate + D-Glyceraldehyde (R02568, EC 4.1.2.13). Catalysed by fructose-bisphosphate aldolase, class II: fba.
  D-Mannose <=> D-Mannose 6-phosphate. Protein N(pi)-phospho-L-histidine + D-Mannose <=> Protein histidine + D-Mannose 6-phosphate (R02630, EC 2.7.1.191). Catalysed by mannose PTS system EIIA component: BBN_3093.
  alpha-D-Glucose <=> beta-D-Glucose (R01602, EC 5.1.3.3). Catalysed by aldose 1-epimerase: BBN_469.
  beta-D-Glucose <=> beta-D-Glucose 6-phosphate. ATP + beta-D-Glucose <=> ADP + beta-D-Glucose 6-phosphate (R01600, EC 2.7.1.2). Catalysed by glucokinase: glk.
  alpha-D-Glucose <=> Dextrin. Dextrin + H2O <=> D-Glucose + Dextrin (R01791, EC 3.2.1.3). Catalysed by glucoamylase: cga (BBN_6057).
  CTP <=> CMP. CTP + H2O <=> CMP + Diphosphate (R00515, EC 3.6.1.-). Catalysed by nucleoside triphosphate pyrophosphatase: maf (BBN_2428).
  CMP <=> Cytidine. CMP + H2O <=> Cytidine + Orthophosphate (R00511, EC 3.1.3.5). Catalysed by 5'/3'-nucleotidase: surE.
  Cytidine <=> Uridine. Cytidine + H2O <=> Uridine + Ammonia (R01878, EC 3.5.4.5). Catalysed by cytidine deaminase: cdd (BBN_5426).
  Uracil <=> Cytosine. Cytosine + H2O <=> Uracil + Ammonia (R00974, EC 3.5.4.1). Catalysed by cytosine/creatinine deaminase: BBN_4211.
  CDP <=> CMP. ATP + CMP <=> ADP + CDP (R00512, EC 2.7.4.25). Catalysed by CMP/dCMP kinase: cmk (BBN_915).
  dCTP <=> dUTP. dCTP + H2O <=> dUTP + Ammonia (R02325, EC 3.5.4.13). Catalysed by dCTP deaminase: dcd (BBN_2568).
  dUDP <=> dUMP. ATP + dUMP <=> ADP + dUDP (R02098, EC 2.7.4.9). Catalysed by dTMP kinase: tmk.
  dUTP <=> UTP. UTP + Formate <=> dUTP + CO2 + H2O (R11635, EC 1.1.98.6). Catalysed by ribonucleoside-triphosphate reductase (formate): nrdD.
  CTP <=> dCTP. CTP + Formate <=> dCTP + CO2 + H2O (R11636, EC 1.1.98.6). Catalysed by ribonucleoside-triphosphate reductase (formate): nrdD.
  D-Lysine <=> 6-Amino-2-oxohexanoate. D-Lysine + 2-Oxo acid <=> 6-Amino-2-oxohexanoate + D-Amino acid (R02851, EC 2.6.1.21). Catalysed by D-alanine transaminase: BBN_3123.
  L-Pipecolate <=> Delta1-Piperideine-2-carboxylate. L-Pipecolate + NAD+ <=> Delta1-Piperideine-2-carboxylate + NADH + H+ (R02201, EC 1.5.1.1). Catalysed by 1-piperideine-2-carboxylate/1-pyrroline-2-carboxylate reductase [NAD(P)H]: BBN_4400.
  D-Serine <=> Pyruvate. D-Serine <=> Pyruvate + Ammonia (R00221, EC 4.3.1.18). Catalysed by D-serine dehydratase: BBN_2922, dsdA (BBN_5601).
  L-Serine <=> Dehydroalanine. L-Serine <=> Dehydroalanine + H2O (R00590, EC 4.3.1.17). Catalysed by L-serine dehydratase: BBN_4814, BBN_59.
  L-Serine <=> 5,10-Methylenetetrahydromethanopterin. L-Serine + 5,6,7,8-Tetrahydromethanopterin <=> 5,10-Methylenetetrahydromethanopterin + Glycine + H2O (R09099, EC 2.1.2.1). Catalysed by glycine hydroxymethyltransferase: glyA2, BBN_681.
  D-Glycerate <=> 2-Hydroxy-3-oxopropanoate. D-Glycerate + NAD+ <=> 2-Hydroxy-3-oxopropanoate + NADH + H+ (R01745, EC 1.1.1.60). Catalysed by 2-hydroxy-3-oxopropionate reductase: BBN_1445.
  D-Glycerate <=> 2-Hydroxy-3-oxopropanoate. D-Glycerate + NADP+ <=> 2-Hydroxy-3-oxopropanoate + NADPH + H+ (R01747, EC 1.1.1.60). Catalysed by 2-hydroxy-3-oxopropionate reductase: BBN_1445.
  Chitin <=> N-Acetyl-D-glucosamine. Chitin + H2O <=> N-Acetyl-D-glucosamine + Chitin (R01206, EC 3.2.1.14). Catalysed by chitinase: BBN_1749.
  N-Acetyl-D-glucosamine <=> N-Acetyl-alpha-D-glucosamine 1-phosphate. N-Acetyl-D-glucosamine + ATP <=> N-Acetyl-alpha-D-glucosamine 1-phosphate + ADP (R08968, EC 2.7.1.162, 2.7.1.-). Catalysed by N-acetylmuramate 1-kinase: BBN_2893.
  Chitin <=> Chitobiose. Chitin + H2O <=> Chitobiose + Chitin (R02334, EC 3.2.1.14). Catalysed by chitinase: BBN_1749.
  Chitobiose <=> N-Acetyl-D-glucosamine. Chitobiose + H2O <=> 2 N-Acetyl-D-glucosamine (R00022, EC 3.2.1.52). Catalysed by beta-N-acetylhexosaminidase: BBN_1010, BBN_2012; hexosaminidase: chb.
  Uroporphyrinogen I <=> Coproporphyrinogen I. Uroporphyrinogen I <=> Coproporphyrinogen I + 4 CO2 (R04972, EC 4.1.1.37). Catalysed by uroporphyrinogen decarboxylase: hemE.
  Protoporphyrin <=> Magnesium protoporphyrin. ATP + Protoporphyrin + Magnesium cation + H2O <=> ADP + Orthophosphate + Magnesium protoporphyrin + 2 H+ (R03877, EC 6.6.1.1). Catalysed by magnesium chelatase subunit I: BBN_1753.
  Heme <=> Heme O. Heme + H2O + trans,trans-Farnesyl diphosphate <=> Heme O + Diphosphate (R07411, EC 2.5.1.141). Catalysed by heme o synthase: cyoE (BBN_3069).
  Heme O <=> Heme A. Heme O + H2O + 2 Acceptor <=> Heme A + 2 Reduced acceptor (R07412, EC 1.17.99.9). Catalysed by heme a synthase: BBN_3070.
  L-Proline <=> 1-Pyrroline-2-carboxylate. L-Proline + NAD+ <=> 1-Pyrroline-2-carboxylate + NADH + H+ (R01246, EC 1.5.1.1). Catalysed by 1-piperideine-2-carboxylate/1-pyrroline-2-carboxylate reductase [NAD(P)H]: BBN_4400.
  L-Proline <=> 1-Pyrroline-2-carboxylate. L-Proline + NADP+ <=> 1-Pyrroline-2-carboxylate + NADPH + H+ (R01249, EC 1.5.1.1). Catalysed by 1-piperideine-2-carboxylate/1-pyrroline-2-carboxylate reductase [NAD(P)H]: BBN_4400.
  Hydroxyproline <=> L-1-Pyrroline-3-hydroxy-5-carboxylate. Hydroxyproline + NAD+ <=> L-1-Pyrroline-3-hydroxy-5-carboxylate + NADH + H+ (R03291, EC 1.5.1.2). Catalysed by pyrroline-5-carboxylate reductase: proC.
  Hydroxyproline <=> L-1-Pyrroline-3-hydroxy-5-carboxylate. Hydroxyproline + NADP+ <=> L-1-Pyrroline-3-hydroxy-5-carboxylate + NADPH + H+ (R03293, EC 1.5.1.2). Catalysed by pyrroline-5-carboxylate reductase: proC.
  alpha-D-Ribose 1-phosphate <=> D-Ribose 5-phosphate (R01057, EC 5.4.2.2). Catalysed by phosphomannomutase / phosphoglucomutase: BBN_775.
  UMP <=> UTP. UTP + H2O <=> UMP + Diphosphate (R00662, EC 3.6.1.-). Catalysed by nucleoside triphosphate pyrophosphatase: maf.
  UMP <=> Uridine. UMP + H2O <=> Uridine + Orthophosphate (R00963, EC 3.1.3.5). Catalysed by 5'/3'-nucleotidase: surE.
  UMP <=> Uracil. UMP + Diphosphate <=> Uracil + 5-Phospho-alpha-D-ribose 1-diphosphate (R00966, EC 2.4.2.9). Catalysed by uracil phosphoribosyltransferase: upp (BBN_2421); pyrimidine operon attenuation protein / uracil phosphoribosyltransferase: BBN_750.
  Thiamin diphosphate <=> Thiamin monophosphate. Thiamin diphosphate + H2O <=> Thiamin monophosphate + Orthophosphate (R00615, EC 3.6.1.-). Catalysed by ribosome biogenesis GTPase / thiamine phosphate phosphatase: rsgA.
  Thiamin diphosphate <=> Thiamin triphosphate. Thiamin diphosphate + ADP <=> Thiamin triphosphate + AMP (R11319, EC 2.7.4.3). Catalysed by adenylate kinase: adk.
  1-Phosphatidyl-D-myo-inositol <=> Inositol 1-phosphate. 1-Phosphatidyl-D-myo-inositol + H2O <=> Inositol 1-phosphate + 1,2-Diacyl-sn-glycerol (R03332, EC 3.1.4.3). Catalysed by phospholipase C: BBN_1034, BBN_1871, BBN_3207, BBN_4219, BBN_4752, BBN_5927.
  Inositol 1-phosphate <=> myo-Inositol. Inositol 1-phosphate + H2O <=> myo-Inositol + Orthophosphate (R01185, EC 3.1.3.25). Catalysed by myo-inositol-1(or 4)-monophosphatase: BBN_1208.
  myo-Inositol <=> 2,4,6/3,5-Pentahydroxycyclohexanone. myo-Inositol + NAD+ <=> 2,4,6/3,5-Pentahydroxycyclohexanone + NADH + H+ (R01183, EC 1.1.1.18). Catalysed by myo-inositol 2-dehydrogenase / D-chiro-inositol 1-dehydrogenase: BBN_1985, BBN_1986.
  2,4,6/3,5-Pentahydroxycyclohexanone <=> 3D-3,5/4-Trihydroxycyclohexane-1,2-dione. 2,4,6/3,5-Pentahydroxycyclohexanone <=> 3D-3,5/4-Trihydroxycyclohexane-1,2-dione + H2O (R02782, EC 4.2.1.44). Catalysed by inosose dehydratase: BBN_1993.
  3D-3,5/4-Trihydroxycyclohexane-1,2-dione <=> 5-Deoxy-D-glucuronate. 3D-3,5/4-Trihydroxycyclohexane-1,2-dione + H2O <=> 5-Deoxy-D-glucuronate (R08603, EC 3.7.1.22). Catalysed by 3D-(3,5/4)-trihydroxycyclohexane-1,2-dione acylhydrolase (decyclizing): BBN_1992.
  5-Deoxy-D-glucuronate <=> 2-Deoxy-5-keto-D-gluconic acid (R08503, EC 5.3.1.30). Catalysed by 5-deoxy-glucuronate isomerase: BBN_1994.
  Menaquinone <=> Menaquinol. Menaquinone + H+ + NADH <=> Menaquinol + NAD+ (R02964, EC 1.6.5.2). Catalysed by NAD(P)H dehydrogenase (quinone): BBN_3568; NAD(P)H dehydrogenase (quinone): BBN_164, wrbA (BBN_1963).
  4-Hydroxybenzoate <=> 4-Hydroxybenzaldehyde. 4-Hydroxybenzaldehyde + NAD+ + H2O <=> 4-Hydroxybenzoate + NADH + H+ (R01293, EC 1.2.1.28). Catalysed by benzaldehyde dehydrogenase (NAD): BBN_2728.
  4-Hydroxybenzoate <=> 3,4-Dihydroxybenzoate. 4-Hydroxybenzoate + Oxygen + NADPH + H+ <=> 3,4-Dihydroxybenzoate + NADP+ + H2O (R01298, EC 1.14.13.2). Catalysed by p-hydroxybenzoate 3-monooxygenase: pobA (BBN_5898).
  2-Polyprenyl-6-methoxyphenol <=> 2-Polyprenyl-6-methoxy-1,4-benzoquinone. 2-Polyprenyl-6-methoxyphenol + Oxygen <=> 2-Polyprenyl-6-methoxy-1,4-benzoquinone + H2O (R08773, EC 1.14.13.-). Catalysed by 2-octaprenyl-6-methoxyphenol hydroxylase: BBN_542.
  2-Polyprenyl-6-methoxy-1,4-benzoquinone <=> 2-Polyprenyl-3-methyl-6-methoxy-1,4-benzoquinone. 2-Polyprenyl-6-methoxy-1,4-benzoquinone + S-Adenosyl-L-methionine <=> 2-Polyprenyl-3-methyl-6-methoxy-1,4-benzoquinone + S-Adenosyl-L-homocysteine (R08774). Catalysed by demethylmenaquinone methyltransferase / 2-methoxy-6-polyprenyl-1,4-benzoquinol methylase: BBN_2913.
  2-Polyprenyl-3-methyl-6-methoxy-1,4-benzoquinone <=> 2-Polyprenyl-3-methyl-5-hydroxy-6-methoxy-1,4-benzoquinone. 2-Polyprenyl-3-methyl-6-methoxy-1,4-benzoquinone + Reduced acceptor + Oxygen <=> 2-Polyprenyl-3-methyl-5-hydroxy-6-methoxy-1,4-benzoquinone + Acceptor + H2O (R08775, EC 1.14.13.-). Catalysed by 3-demethoxyubiquinol 3-hydroxylase: BBN_394.
  Links Ubiquinol and Ubiquinone. 2 Ubiquinol + Oxygen + 4 H+ <=> 2 Ubiquinone + 2 H2O + 4 H+ (R11325, EC 7.1.1.7). Catalysed by cytochrome bd ubiquinol oxidase subunit I: cydA (BBN_3026), BBN_3620, BBN_4821; cytochrome bd ubiquinol oxidase subunit II: cydB (BBN_3027), cydB (BBN_3619), cydB (BBN_4820).
  Links Ubiquinol and Ubiquinone. 2 Ubiquinol + Oxygen + 8 H+ <=> 2 Ubiquinone + 2 H2O + 8 H+ (R11335, EC 7.1.1.3). Catalysed by cytochrome o ubiquinol oxidase subunit II: cyoA (BBN_1061), cyoA (BBN_5361); cytochrome o ubiquinol oxidase subunit I: cyoB (BBN_1060), cyoB (BBN_5360).
  Carboxynorspermidine <=> Norspermidine. Carboxynorspermidine <=> Norspermidine + CO2 (R09082, EC 4.1.1.96). Catalysed by carboxynorspermidine decarboxylase: BBN_4898.
  meso-2,6-Diaminoheptanedioate <=> UDP-N-acetylmuramoyl-L-alanyl-gamma-D-glutamyl-meso-2,6-diaminopimelate. ATP + UDP-N-acetylmuramoyl-L-alanyl-D-glutamate + meso-2,6-Diaminoheptanedioate <=> ADP + Orthophosphate + UDP-N-acetylmuramoyl-L-alanyl-gamma-D-glutamyl-meso-2,6-diaminopimelate (R02788, EC 6.3.2.13). Catalysed by UDP-N-acetylmuramoyl-L-alanyl-D-glutamate--2,6-diaminopimelate ligase: murE (BBN_399).
  UDP-N-acetylmuramoyl-L-alanyl-gamma-D-glutamyl-meso-2,6-diaminopimelate <=> UDP-N-acetylmuramoyl-L-alanyl-D-glutamyl-6-carboxy-L-lysyl-D-alanyl-D-alanine. ATP + UDP-N-acetylmuramoyl-L-alanyl-gamma-D-glutamyl-meso-2,6-diaminopimelate + D-Alanyl-D-alanine <=> ADP + Orthophosphate + UDP-N-acetylmuramoyl-L-alanyl-D-glutamyl-6-carboxy-L-lysyl-D-alanyl-D-alanine (R04617, EC 6.3.2.10). Catalysed by UDP-N-acetylmuramoyl-tripeptide--D-alanyl-D-alanine ligase: murF (BBN_400).
  UDP-N-acetylmuramoyl-L-alanyl-D-glutamyl-6-carboxy-L-lysyl-D-alanyl-D-alanine <=> Undecaprenyl-diphospho-N-acetylmuramoyl-L-alanyl-D-glutamyl-meso-2,6-diaminopimeloyl-D-alanyl-D-alanine. UDP-N-acetylmuramoyl-L-alanyl-D-glutamyl-6-carboxy-L-lysyl-D-alanyl-D-alanine + di-trans,poly-cis-Undecaprenyl phosphate <=> UMP + Undecaprenyl-diphospho-N-acetylmuramoyl-L-alanyl-D-glutamyl-meso-2,6-diaminopimeloyl-D-alanyl-D-alanine (R05630, EC 2.7.8.13). Catalysed by phospho-N-acetylmuramoyl-pentapeptide-transferase: mraY (BBN_401).
  Undecaprenyl-diphospho-N-acetylmuramoyl-L-alanyl-D-glutamyl-meso-2,6-diaminopimeloyl-D-alanyl-D-alanine <=> Undecaprenyl-diphospho-N-acetylmuramoyl-(N-acetylglucosamine)-L-alanyl-D-glutamyl-meso-2,6-diaminopimeloyl-D-alanyl-D-alanine. Undecaprenyl-diphospho-N-acetylmuramoyl-L-alanyl-D-glutamyl-meso-2,6-diaminopimeloyl-D-alanyl-D-alanine + UDP-N-acetyl-alpha-D-glucosamine <=> Undecaprenyl-diphospho-N-acetylmuramoyl-(N-acetylglucosamine)-L-alanyl-D-glutamyl-meso-2,6-diaminopimeloyl-D-alanyl-D-alanine + UDP (R05032, EC 2.4.1.227). Catalysed by UDP-N-acetylglucosamine--N-acetylmuramyl-(pentapeptide) pyrophosphoryl-undecaprenol N-acetylglucosamine transferase: murG (BBN_404).
  D-Glucose <=> Sucrose. D-Glucose + Levan <=> Sucrose + Levan (R05140, EC 2.4.1.10). Catalysed by levansucrase: lsdA (BBN_3943).
  alpha,alpha-Trehalose <=> D-Glucose. alpha,alpha-Trehalose + H2O <=> 2 D-Glucose (R00010, EC 3.2.1.28). Catalysed by alpha,alpha-trehalase: BBN_4071.
  UDP-glucose <=> alpha,alpha'-Trehalose 6-phosphate. UDP-glucose + alpha-D-Glucose 6-phosphate <=> UDP + alpha,alpha'-Trehalose 6-phosphate (R02737, EC 2.4.1.15). Catalysed by trehalose 6-phosphate synthase: otsA (BBN_1027), otsA (BBN_2529).
  alpha,alpha'-Trehalose 6-phosphate <=> alpha,alpha-Trehalose. alpha,alpha'-Trehalose 6-phosphate + H2O <=> alpha,alpha-Trehalose + Orthophosphate (R02778, EC 3.1.3.12). Catalysed by trehalose 6-phosphate phosphatase: otsB (BBN_1026).
  UDP-glucose <=> Cellulose. UDP-glucose + Cellulose <=> UDP + Cellulose (R02889, EC 2.4.1.12). Catalysed by cellulose synthase (UDP-forming): bcsA (BBN_5024).
  Cellobiose <=> D-Glucose. Cellobiose + H2O <=> 2 D-Glucose (R00306, EC 3.2.1.21). Catalysed by beta-glucosidase: BBN_5108.
  Cellodextrin <=> Cellobiose. Cellodextrin + (n-2) H2O <=> (n-2) D-Glucose + Cellobiose (R02887, EC 3.2.1.21). Catalysed by beta-glucosidase: BBN_5108.
  beta-D-Glucoside <=> D-Glucose. beta-D-Glucoside + H2O <=> D-Glucose + ROH (R03527, EC 3.2.1.21). Catalysed by beta-glucosidase: BBN_5108.
  D-Glucuronolactone <=> D-Glucarate. D-Glucuronolactone + NAD+ + 2 H2O <=> D-Glucarate + NADH + H+ (R02957, EC 1.2.1.3). Catalysed by aldehyde dehydrogenase (NAD+): BBN_1545, BBN_2551.
  5-Dehydro-4-deoxy-D-glucarate <=> 2-Hydroxy-3-oxopropanoate. 5-Dehydro-4-deoxy-D-glucarate <=> Pyruvate + 2-Hydroxy-3-oxopropanoate (R02754, EC 4.1.2.20). Catalysed by 2-dehydro-3-deoxyglucarate aldolase: garL.
  L-Gulonate <=> D-Fructuronate. L-Gulonate + NAD+ <=> D-Fructuronate + NADH + H+ (R10848, EC 1.1.1.380). Catalysed by L-gulonate 5-dehydrogenase: BBN_4924.
  L-Arabinono-1,4-lactone <=> L-Arabinonate. L-Arabinono-1,4-lactone + H2O <=> L-Arabinonate (R02526, EC 3.1.1.15). Catalysed by L-arabinonolactonase: BBN_4228.
  O-Succinyl-L-homoserine <=> L-Homocysteine. O-Succinyl-L-homoserine + Hydrogen sulfide <=> L-Homocysteine + Succinate (R01288, EC 2.5.1.-). Catalysed by O-succinylhomoserine sulfhydrylase: metZ (BBN_5144).
  Toluate <=> cis-1,2-Dihydroxy-4-methylcyclohexa-3,5-diene-1-carboxylate. Toluate + Oxygen + NADPH + H+ <=> cis-1,2-Dihydroxy-4-methylcyclohexa-3,5-diene-1-carboxylate + NADP+ (R05291, EC 1.14.12.-). Catalysed by benzoate/toluate 1,2-dioxygenase subunit alpha: benA; benzoate/toluate 1,2-dioxygenase subunit beta: benB; benzoate/toluate 1,2-dioxygenase reductase component: benC.
  cis-1,2-Dihydroxy-4-methylcyclohexa-3,5-diene-1-carboxylate <=> 4-Methylcatechol. cis-1,2-Dihydroxy-4-methylcyclohexa-3,5-diene-1-carboxylate + NADP+ <=> 4-Methylcatechol + CO2 + NADPH + H+ (R05293, EC 1.3.1.67). Catalysed by dihydroxycyclohexadiene carboxylate dehydrogenase: BBN_5371.
  Indole-3-acetaldehyde <=> Indole-3-acetate. Indole-3-acetaldehyde + NAD+ + H2O <=> Indole-3-acetate + NADH + H+ (R02678, EC 1.2.1.3). Catalysed by aldehyde dehydrogenase (NAD+): BBN_1545, BBN_2551.
  (Indol-3-yl)acetamide <=> Indole-3-acetate. (Indol-3-yl)acetamide + H2O <=> Indole-3-acetate + Ammonia (R03096, EC 3.5.1.4, 3.5.1.-). Catalysed by amidase: BBN_133, BBN_2402, BBN_4370, BBN_5110, BBN_5808; indoleacetamide hydrolase: mdlY (BBN_5614).
  Phenylacetyl-CoA <=> Phenylacetic acid. Phenylacetyl-CoA + H2O <=> Phenylacetic acid + CoA (R09840, EC 3.1.2.-). Catalysed by acyl-CoA thioesterase: paaD (BBN_378).
  3-Oxoadipyl-CoA <=> 3-Oxoadipate. Succinyl-CoA + 3-Oxoadipate <=> Succinate + 3-Oxoadipyl-CoA (R02990, EC 2.8.3.6). Catalysed by 3-oxoadipate CoA-transferase, alpha subunit: pcaI (BBN_5899); 3-oxoadipate CoA-transferase, beta subunit: pcaJ (BBN_5900).
  3,4-Dihydroxyphenylacetaldehyde <=> 3,4-Dihydroxyphenylacetate. 3,4-Dihydroxyphenylacetaldehyde + NAD+ + H2O <=> 3,4-Dihydroxyphenylacetate + NADH + H+ (R03300, EC 1.2.1.39). Catalysed by phenylacetaldehyde dehydrogenase: BBN_3474, feaB.
  L-Formylkynurenine <=> Formylanthranilate. L-Formylkynurenine + H2O <=> Formylanthranilate + L-Alanine (R03936, EC 3.7.1.3). Catalysed by kynureninase: kynU.
  Formylanthranilate <=> Anthranilate. Formylanthranilate + H2O <=> Formate + Anthranilate (R00988, EC 3.5.1.9). Catalysed by arylformamidase: BBN_2059; arylformamidase: kynB.
  Anthranilate <=> L-Kynurenine. L-Kynurenine + H2O <=> Anthranilate + L-Alanine (R00987, EC 3.7.1.3). Catalysed by kynureninase: kynU.
  3-Hydroxyanthranilate <=> Cinnavalininate. 2 3-Hydroxyanthranilate + 4 Oxygen <=> Cinnavalininate + 2 Superoxide + 2 Hydrogen peroxide + 2 H+ (R02670, EC 1.11.1.21, 1.11.1.6). Catalysed by catalase: BBN_3453, katB (BBN_4455), katE (BBN_5706); catalase-peroxidase: katG.
  Nicotinate D-ribonucleotide <=> Nicotinate. Nicotinate D-ribonucleotide + Diphosphate + ADP + Orthophosphate <=> Nicotinate + 5-Phospho-alpha-D-ribose 1-diphosphate + ATP + H2O + H+ (R01724, EC 6.3.4.21). Catalysed by nicotinate phosphoribosyltransferase: BBN_2834, pncB (BBN_972).
  Nicotinate <=> Nicotinamide. Nicotinamide + H2O <=> Nicotinate + Ammonia (R01268, EC 3.5.1.19). Catalysed by nicotinamidase/pyrazinamidase: BBN_1418.
  Nicotinate D-ribonucleotide <=> Nicotinate D-ribonucleoside. Nicotinate D-ribonucleotide + H2O <=> Nicotinate D-ribonucleoside + Orthophosphate (R03346, EC 3.1.3.5). Catalysed by 5'/3'-nucleotidase: surE.
  NAD+ <=> NADP+. ATP + NAD+ <=> ADP + NADP+ (R00104, EC 2.7.1.23). Catalysed by NAD+ kinase: BBN_604.
  NAD+ <=> NADP+. NADPH + NAD+ + H+ <=> NADP+ + NADH + H+ (R13176, EC 7.1.1.1). Catalysed by proton-translocating NAD(P)+ transhydrogenase subunit alpha: BBN_548, BBN_549; proton-translocating NAD(P)+ transhydrogenase subunit beta: BBN_550.
  dGDP <=> dGTP. dGTP + Pyruvate <=> dGDP + Phosphoenolpyruvate (R01858, EC 2.7.1.40). Catalysed by pyruvate kinase: pyk.
  dGDP <=> dGMP. ATP + dGMP <=> ADP + dGDP (R02090, EC 2.7.4.8). Catalysed by guanylate kinase: gmk.
  dCDP <=> dCMP. ATP + dCMP <=> ADP + dCDP (R01665, EC 2.7.4.25). Catalysed by CMP/dCMP kinase: cmk.
  Links Enzyme N6-(lipoyl)lysine + 4-Methyl-2-oxopentanoate and [Dihydrolipoyllysine-residue (2-methylpropanoyl)transferase] S-(3-methylbutanoyl)dihydrolipoyllysine. 4-Methyl-2-oxopentanoate + Enzyme N6-(lipoyl)lysine <=> [Dihydrolipoyllysine-residue (2-methylpropanoyl)transferase] S-(3-methylbutanoyl)dihydrolipoyllysine + CO2 (R01702, EC 1.2.4.4). Catalysed by 2-oxoisovalerate dehydrogenase E1 component subunit alpha: bkdA1; 2-oxoisovalerate dehydrogenase E1 component subunit beta: bkdA2.
  L-Alanine <=> Pyruvate. L-Alanine + NAD+ + H2O <=> Pyruvate + Ammonia + NADH + H+ (R00396, EC 1.4.1.1). Catalysed by alanine dehydrogenase: ald (BBN_4514).
  L-Alanine <=> D-Alanine (R00401, EC 5.1.1.1). Catalysed by alanine racemase: alr (BBN_1284), alr (BBN_4113).
  (1R,6S)-1,6-Dihydroxycyclohexa-2,4-diene-1-carboxylate <=> Benzoate. Benzoate + NADPH + H+ + Oxygen <=> (1R,6S)-1,6-Dihydroxycyclohexa-2,4-diene-1-carboxylate + NADP+ (R05622, EC 1.14.12.10). Catalysed by benzoate/toluate 1,2-dioxygenase subunit alpha: benA; benzoate/toluate 1,2-dioxygenase subunit beta: benB; benzoate/toluate 1,2-dioxygenase reductase component: benC.
  Formate <=> CO2. Formate + NAD+ <=> H+ + CO2 + NADH (R00519, EC 1.17.1.9). Catalysed by formate dehydrogenase major subunit: BBN_5116, BBN_5117, BBN_901; formate dehydrogenase iron-sulfur subunit: fdxH (BBN_5115), BBN_902; formate dehydrogenase subunit delta: BBN_900; formate dehydrogenase subunit gamma: BBN_5114, BBN_903.
  Formyl-CoA + Oxalate <=> Oxalyl-CoA + Formate. Formyl-CoA + Oxalate <=> Formate + Oxalyl-CoA (R07290, EC 2.8.3.16). Catalysed by formyl-CoA transferase: BBN_1495.
  Formate <=> Oxalate. Oxalate <=> Formate + CO2 (R00522, EC 4.1.1.2). Catalysed by oxalate decarboxylase: oxdD (BBN_4426).
  L-Citrulline <=> L-Arginine. L-Arginine + H2O <=> L-Citrulline + Ammonia (R00552, EC 3.5.3.6). Catalysed by arginine deiminase: arcA (BBN_1728).
  4-Guanidinobutanamide <=> 4-Guanidinobutanoate. 4-Guanidinobutanamide + H2O <=> 4-Guanidinobutanoate + Ammonia (R03180, EC 3.5.1.4). Catalysed by amidase: BBN_133, BBN_2402, BBN_4370, BBN_5110, BBN_5808.
  4-Guanidinobutanoate <=> 4-Aminobutanoate. 4-Guanidinobutanoate + H2O <=> 4-Aminobutanoate + Urea (R01990, EC 3.5.3.7). Catalysed by guanidinobutyrase: speB (BBN_5036).
  D-Arginine <=> 5-Guanidino-2-oxopentanoate. D-Arginine + 2-Oxo acid <=> 5-Guanidino-2-oxopentanoate + D-Amino acid (R02924, EC 2.6.1.21). Catalysed by D-alanine transaminase: BBN_3123.
  Indole <=> L-Tryptophan. L-Serine + Indole <=> L-Tryptophan + H2O (R00674, EC 4.2.1.20). Catalysed by tryptophan synthase alpha chain: trpA; tryptophan synthase beta chain: trpB.
  3-Dehydroshikimate <=> Shikimate. Shikimate + NAD+ <=> 3-Dehydroshikimate + NADH + H+ (R06847, EC 1.1.1.24). Catalysed by quinate/shikimate dehydrogenase (NAD+): BBN_3737.
  Pyridoxal phosphate <=> Pyridoxamine phosphate. Pyridoxamine phosphate + H2O + Oxygen <=> Pyridoxal phosphate + Ammonia + Hydrogen peroxide (R00277, EC 1.4.3.5). Catalysed by pyridoxamine 5'-phosphate oxidase: pdxH.

Name of this pathway: Metabolic pathways - Burkholderia pseudomallei MSHR146
KEGG pathway bpsu01100
